Aminosugar metabolism in Escherichia coli DEC8A
Subsystem of AGORA2 Escherichia coli DEC8A, a genome-scale metabolic model of Escherichia coli DEC8A, version 2.01. It holds 17 reactions and 29 genes.

1. N-Acetylneuraminate lyase, EC 4.1.3.3
   N-acetylneuraminate => N-acetyl-D-mannosamine + Pyruvate  (cytosol)
   Genes: (ECDEC8A_RS08835 or WP_000224716.1) or (ECDEC8A_RS08835 or WP_000224716.1)
   Rhea 23299; KEGG R01811; MetaNetX MNXR95296

2. N-Acetyl-D-Mannosamine Kinase, EC 2.7.1.60
   N-acetyl-D-mannosamine + ATP => N-acetyl-D-mannosamine 6-phosphate(2-) + ADP + proton  (cytosol)
   Genes: ECDEC8A_RS08850 or WP_000209022.1
   Rhea 25256; KEGG R02705; MetaNetX MNXR95805

3. N-acetylmannosamine 6-phosphate epimerase, EC 5.1.3.9
   N-acetyl-D-mannosamine 6-phosphate(2-) <=> N-acetyl-D-glucosamine 6-phosphate(2-)  (cytosol)
   Genes: ECDEC8A_RS08845
   MetaNetX MNXR81674

4. Phosphoacetylglucosamine Mutase, EC 5.4.2.3
   N-acetyl-D-glucosamine 6-phosphate(2-) <=> N-Acetyl-D-glucosamine 1-phosphate  (cytosol)
   Genes: WP_000090578.1 or ECDEC8A_RS25600 or WP_000816471.1
   MetaNetX MNXR95250

5. UDP-N-Acetylglucosamine Diphosphorylase, EC 2.7.7.23
   N-Acetyl-D-glucosamine 1-phosphate + proton + UTP => Diphosphate + UDP-N-acetyl-alpha-D-glucosamine(2-)  (cytosol)
   Genes: 868170.3.4415_5_4.peg
   MetaNetX MNXR105033

6. UDP-N-acetylglucosamine 2-epimerase, EC 5.1.3.14
   UDP-N-acetyl-alpha-D-glucosamine(2-) <=> UDP-N-acetyl-D-mannosamine  (cytosol)
   Genes: WP_000866672.1 or ECDEC8A_RS05980
   MetaNetX MNXR55976

7. UDP-N-acetyl-D-mannosamine oxidoreductase, EC 1.1.1.336
   Water + 2 Nicotinamide adenine dinucleotide + UDP-N-acetyl-D-mannosamine => 3 proton + 2 Nicotinamide adenine dinucleotide - reduced + UDP-N-acetyl-D-mannosaminouronate  (cytosol)
   Genes: WP_000006625.1 or ECDEC8A_RS05975
   MetaNetX MNXR55975

8. UDP-N-acetyl-D-glucosamine 2-epimerase (Hydrolysis), EC 3.2.1.183, 5.1.3.14, 5.1.3.7
   Water + UDP-N-acetyl-alpha-D-glucosamine(2-) <=> N-acetyl-D-mannosamine + proton + UDP  (cytosol)
   Genes: ECDEC8A_RS05980 or WP_000866672.1
   KEGG R00414; MetaNetX MNXR105025

9. N-Acetyl-D-mannosamine 6-phosphate hydrolase
   N-acetyl-D-mannosamine + hydrogenphosphate <=> N-acetyl-D-mannosamine 6-phosphate(2-) + Water  (cytosol)
   Genes: WP_001344715.1

10. UDP-N-Acetylglucosamine 4-Epimerase, EC 5.1.3.7
   UDP-N-acetyl-alpha-D-glucosamine(2-) <=> UDP-N-acetyl-D-galactosamine(2-)  (cytosol)
   Genes: ECDEC8A_RS21485 or (WP_001265438.1 or ECDEC8A_RS21485)
   MetaNetX MNXR55978

11. UDP-N-acetylglucosamine acyltransferase, EC 2.3.1.129
   (R)-3-Hydroxytetradecanoyl-[acyl-carrier protein] + UDP-N-acetyl-alpha-D-glucosamine(2-) <=> acyl carrier protein + UDP-3-O-(3-hydroxytetradecanoyl)-N-acetylglucosamine  (cytosol)
   Genes: WP_000565966.1 or ECDEC8A_RS24650
   MetaNetX MNXR38095

12. UDP-N-acetylglucosamine 1-carboxyvinyltransferase (EC 2.5.1.7)
   Phosphoenolpyruvate + UDP-N-acetyl-alpha-D-glucosamine(2-) <=> hydrogenphosphate + UDP-N-acetyl-3-O-(1-carboxyvinyl)-D-glucosamine  (cytosol)
   Genes: ECDEC8A_RS08970 or WP_000357259.1
   MetaNetX MNXR55980

13. N-Acetylglucosamine-6-Phosphate Deacetylase, EC 3.5.1.25
   N-acetyl-D-glucosamine 6-phosphate(2-) + Water => Acetate + D-Glucosamine 6-phosphate  (cytosol)
   Genes: WP_000271153.1 or WP_001324786.1 or ECDEC8A_RS21860
   Rhea 22939; KEGG R02059; MetaNetX MNXR95528

14. Glucosamine-6-Phosphate Deaminase, EC 3.5.99.6
   D-Glucosamine 6-phosphate + Water => D-Fructose 6-phosphate + Ammonium  (cytosol)
   Genes: ECDEC8A_RS21855 or WP_000766899.1 or WP_001237072.1
   Rhea 12175; KEGG R00765; MetaNetX MNXR99905

15. Glutamine-Fructose-6-Phosphate Transaminase, EC 2.6.1.16
   D-Fructose 6-phosphate + L-glutamine => D-Glucosamine 6-phosphate + L-glutamate  (cytosol)
   Genes: 868170.3.4414.peg
   MetaNetX MNXR100107

16. UDPglucosamine 4-epimerase
   UDP-glucosamine <=> UDP-galactosamine  (cytosol)
   Genes: ECDEC8A_RS21485 or WP_001265438.1

17. Hexokinase (D-Glucosamine:ATP), EC 2.7.1.1, 2.7.1.8
   ATP + D-Glucosamine => ADP + D-Glucosamine 6-phosphate + proton  (cytosol)
   Genes: ECDEC8A_RS14105 or WP_001208141.1
   Rhea 10951; KEGG R01961; MetaNetX MNXR100613

Genes: WP_000090578.1, ECDEC8A_RS25600, WP_000816471.1, ECDEC8A_RS08835, WP_000224716.1, WP_000271153.1, WP_001324786.1, ECDEC8A_RS21860, ECDEC8A_RS08845, ECDEC8A_RS08850, WP_000209022.1, WP_001344715.1, ECDEC8A_RS21485, WP_001265438.1, ECDEC8A_RS21855, WP_000766899.1, WP_001237072.1, 868170.3.4414.peg, ECDEC8A_RS14105, WP_001208141.1, WP_000006625.1, ECDEC8A_RS05975, WP_000866672.1, ECDEC8A_RS05980, WP_000565966.1, ECDEC8A_RS24650, ECDEC8A_RS08970, WP_000357259.1, 868170.3.4415_5_4.peg